SRR9206507.asm1 (Gibbons-Lab/2021_microbiome_course_data): Xenobiotic tolerance
Organism: an organism or community that the file does not name
11 reactions and 5 genes.
The model file names no subsystems; reactions are grouped by the subsystem or pathway that their identifiers have in BiGG, VMH, KEGG or MetaCyc, so a group may be only a fragment of its pathway.

1. TNT nitroreductase 4 Hydroxylamino 2 6 dinitrotoluene (TNTR1)
   H+ + 2 NADPH + 2 4 6 Trinitrotoluene → 4 Hydroxylamino 2 6 dinitrotoluene + H2O + 2 NADP+  (cytosol)
   Genes: k141_27_61 or k141_31_133

2. 2 4 6 dinitrotoluene meisenheimer dihydrideTNT derived hydroxylamines condensation (TNTHAC1)
   4 Hydroxylamino 2 6 dinitrotoluene + 2 4 6 trinitrotoluene Meisenheimer dihydride complex → N N bis 3 5 dinitrotolyl amine + H2O + Nitrite  (cytosol)
   Genes: none (spontaneous)

3. N N bis 3 5 dinitrotolyl  amine extrusion pump (DNTAep)
   N N bis 3 5 dinitrotolyl amine [cytosol] + H+ [periplasm] → N N bis 3 5 dinitrotolyl amine [extracellular space] + H+ [cytosol]
   Genes: k141_35_35 and k141_62_29 and k141_70_12

4. TNT nitroreductase 4 Hydroxylamino 2 6 dinitrotoluene (TNTR1x)
   H+ + 2 NADH + 2 4 6 Trinitrotoluene → 4 Hydroxylamino 2 6 dinitrotoluene + H2O + 2 NAD+  (cytosol)
   Genes: k141_31_133

5. TNT nitroreductase 2 Hydroxylamino 4 6 dinitrotoluene (TNTR2)
   H+ + 2 NADPH + 2 4 6 Trinitrotoluene → 2 Hydroxylamino 4 6 dinitrotoluene + H2O + 2 NADP+  (cytosol)
   Genes: k141_31_133

6. 2 4 6 dinitrotoluene meisenheimer dihydrideTNT derived hydroxylamines condensation (TNTHAC2)
   2 Hydroxylamino 4 6 dinitrotoluene + 2 4 6 trinitrotoluene Meisenheimer dihydride complex → N 2 methyl 3 5 dinitrophenyl 4 methyl 3 5 dinitroaniline + H2O + Nitrite  (cytosol)
   Genes: none (spontaneous)

7. N  2 methyl 3 5 dinitrophenyl  4 methyl 3 5 dinitroaniline extrusion pump (MDNTHAep)
   N 2 methyl 3 5 dinitrophenyl 4 methyl 3 5 dinitroaniline [cytosol] + H+ [periplasm] → N 2 methyl 3 5 dinitrophenyl 4 methyl 3 5 dinitroaniline [extracellular space] + H+ [cytosol]
   Genes: k141_35_35 and k141_62_29 and k141_70_12

8. TNT nitroreductase 2 Hydroxylamino 4 6 dinitrotoluene (TNTR2x)
   H+ + 2 NADH + 2 4 6 Trinitrotoluene → 2 Hydroxylamino 4 6 dinitrotoluene + H2O + 2 NAD+  (cytosol)
   Genes: k141_31_133

9. TNT nitroreductase Meisenheimer monohydride complex forming (TNTR3)
   H+ + NADPH + 2 2 4 6 Trinitrotoluene → NADP+ + 2 2 4 6 Trinitrotoluene Meisenheimer monohydride complex  (cytosol)

10. TNT nitroreductase Meisenheimer dihydride complex forming (TNTR4)
   H+ + NADPH + 2 2 4 6 Trinitrotoluene Meisenheimer monohydride complex → NADP+ + 2 2 4 6 trinitrotoluene Meisenheimer dihydride complex  (cytosol)

11. 2 4 6 trinitrotoluene extrusion pump (TNTep)
   H+ [periplasm] + 2 4 6 Trinitrotoluene [cytosol] → H+ [cytosol] + 2 4 6 Trinitrotoluene [extracellular space]
   Genes: k141_35_35 and k141_62_29 and k141_70_12

Genes: k141_35_35, k141_62_29, k141_70_12, k141_27_61, k141_31_133